Alcanivorax-pacificus (paromita98/RECONSTRUCTION-OF-GENOME-SCALE-METABOLIC-MODEL): mandelate degradation I
Organism: Isoalcanivorax pacificus
11 reactions and 7 genes.

1. 4-hydroxybenzaldehyde:NAD+ oxidoreductase, EC 1.2.1.28
   H2O + NAD + p-Hydroxybenzaldehyde ⇌ 2 H+ + NADH + 4-Hydroxybenzoate  (cytosol)
   Genes: NZ_CP004387_1_1313383_1312004 or NZ_CP004387_1_1556265_1557752 or NZ_CP004387_1_1605592_1607118 or NZ_CP004387_1_2756613_2758019 or NZ_CP004387_1_773321_771885

2. 4-Hydroxybenzaldehyde:NADP+ oxidoreductase, EC 1.2.1.7
   H2O + NADP + p-Hydroxybenzaldehyde ⇌ 2 H+ + NADPH + 4-Hydroxybenzoate  (cytosol)
   Genes: NZ_CP004387_1_122230_120926

3. Benzaldehyde:NAD+ oxidoreductase, EC 1.2.1.29
   H2O + NAD + Benzaldehyde ⇌ 2 H+ + NADH + Benzoate  (cytosol)
   Genes: NZ_CP004387_1_1313383_1312004 or NZ_CP004387_1_1556280_1557737 or NZ_CP004387_1_2756613_2758019 or NZ_CP004387_1_773321_771885

4. benzaldehyde:NADP+ oxidoreductase, EC 1.2.1.7
   H2O + NADP + Benzaldehyde ⇌ 2 H+ + NADPH + Benzoate  (cytosol)
   Genes: NZ_CP004387_1_122230_120926

5. p-Methylbenzaldehyde:NADP+ oxidoreductase, EC 1.2.1.28
   H2O + NADP + p-Tolualdehyde ⇌ 2 H+ + NADPH + Toluate  (cytosol)
   Genes: NZ_CP004387_1_122230_120926 or NZ_CP004387_1_1313383_1312004 or NZ_CP004387_1_1556265_1557752 or NZ_CP004387_1_1605592_1607118 or NZ_CP004387_1_2756613_2758019

6. Benzaldehyde dehydrogenase, EC 1.2.1.7
   H2O + NAD + p-Tolualdehyde ⇌ 2 H+ + NADH + Toluate  (cytosol)
   Genes: NZ_CP004387_1_122230_120926

7. rxn03934, EC 1.2.1.28
   H2O + NADP + o-Tolualdehyde ⇌ 2 H+ + NADPH + o-Toluate  (cytosol)
   Genes: NZ_CP004387_1_122230_120926 or NZ_CP004387_1_1313383_1312004 or NZ_CP004387_1_1556265_1557752 or NZ_CP004387_1_1605592_1607118 or NZ_CP004387_1_2756613_2758019

8. rxn03935, EC 1.2.1.28
   H2O + NADP + m-Tolualdehyde ⇌ 2 H+ + NADPH + m-toluate  (cytosol)
   Genes: NZ_CP004387_1_122230_120926 or NZ_CP004387_1_1313383_1312004 or NZ_CP004387_1_1556265_1557752 or NZ_CP004387_1_1605592_1607118 or NZ_CP004387_1_2756613_2758019

9. Benzaldehyde dehydrogenase, EC 1.2.1.7
   H2O + NAD + m-Tolualdehyde ⇌ 2 H+ + NADH + m-toluate  (cytosol)
   Genes: NZ_CP004387_1_122230_120926

10. 3-hydroxybenzaldehyde:NADP+ oxidoreductase, EC 1.2.1.7
   H2O + NADP + 3-Hydroxybenzaldehyde ⇌ 2 H+ + NADPH + 3-Hydroxybenzoate  (cytosol)
   Genes: NZ_CP004387_1_122230_120926

11. 3-hydroxybenzaldehyde:NAD+ oxidoreductase, EC 1.2.1.28
   H2O + NAD + 3-Hydroxybenzaldehyde ⇌ 2 H+ + NADH + 3-Hydroxybenzoate  (cytosol)
   Genes: NZ_CP004387_1_1313383_1312004 or NZ_CP004387_1_1556265_1557752 or NZ_CP004387_1_1605592_1607118 or NZ_CP004387_1_2756613_2758019 or NZ_CP004387_1_773321_771885